A KEGG organism pathway
Organism: Methanothermobacter sp. THM-2 (Prokaryotes > Archaea > Methanobacteriota > Methanothermobacter)
Derived from the reference map by orthology, which does not show that the pathway is active here.
Only part of this genome's gene assignments is listed here. (part 3 of 4)

Reaction sequence 35
(5) D-4'-Phosphopantothenate <=> (R)-4'-Phosphopantothenoyl-L-cysteine. CTP + D-4'-Phosphopantothenate + L-Cysteine <=> CMP + Diphosphate + (R)-4'-Phosphopantothenoyl-L-cysteine (R04231, EC 6.3.2.5). Catalysed by phosphopantothenoylcysteine decarboxylase / phosphopantothenate---cysteine ligase: coaBC (FZP68_02925).
(6) (R)-4'-Phosphopantothenoyl-L-cysteine <=> Pantetheine 4'-phosphate. (R)-4'-Phosphopantothenoyl-L-cysteine <=> Pantetheine 4'-phosphate + CO2 (R03269, EC 4.1.1.36). Catalysed by phosphopantothenoylcysteine decarboxylase / phosphopantothenate---cysteine ligase: coaBC.
(7) Pantetheine 4'-phosphate <=> Dephospho-CoA. ATP + Pantetheine 4'-phosphate <=> Diphosphate + Dephospho-CoA (R03035, EC 2.7.7.3). Catalysed by pantetheine-phosphate adenylyltransferase: FZP68_07035.
(8) Dephospho-CoA <=> CoA. GTP + Dephospho-CoA <=> GDP + CoA (R12608, EC 2.7.1.237). Catalysed by GTP-dependent dephospho-CoA kinase: FZP68_08275.

Reaction sequence 36 (genes listed for only part of it)
(1) Phosphoenolpyruvate + D-Erythrose 4-phosphate <=> 2-Dehydro-3-deoxy-D-arabino-heptonate 7-phosphate. Reaction R01826.
(2) 2-Dehydro-3-deoxy-D-arabino-heptonate 7-phosphate <=> 3-Dehydroquinate. Reaction R03083.
(3) 3-Dehydroquinate <=> 3-Dehydroshikimate. 3-Dehydroquinate <=> 3-Dehydroshikimate + H2O (R03084, EC 4.2.1.10). Catalysed by 3-dehydroquinate dehydratase I: aroD (FZP68_04925).
(4) 3-Dehydroshikimate <=> Shikimate. Shikimate + NADP+ <=> 3-Dehydroshikimate + NADPH + H+ (R02413, EC 1.1.1.25). Catalysed by shikimate dehydrogenase: FZP68_08155.
(5) Shikimate <=> Shikimate 3-phosphate. ATP + Shikimate <=> ADP + Shikimate 3-phosphate (R02412, EC 2.7.1.71). Catalysed by shikimate kinase: FZP68_00600.
(6) Shikimate 3-phosphate <=> 5-O-(1-Carboxyvinyl)-3-phosphoshikimate. Phosphoenolpyruvate + Shikimate 3-phosphate <=> Orthophosphate + 5-O-(1-Carboxyvinyl)-3-phosphoshikimate (R03460, EC 2.5.1.19). Catalysed by 3-phosphoshikimate 1-carboxyvinyltransferase: aroA (FZP68_00795).
(7) 5-O-(1-Carboxyvinyl)-3-phosphoshikimate <=> Chorismate. 5-O-(1-Carboxyvinyl)-3-phosphoshikimate <=> Chorismate + Orthophosphate (R01714, EC 4.2.3.5). Catalysed by chorismate synthase: aroC (FZP68_00880).

Reaction sequence 37 (genes listed for only part of it)
(1) GTP <=> 2,5-Diamino-6-(5-phospho-D-ribosylamino)pyrimidin-4(3H)-one. Reaction R00425.
(2) 2,5-Diamino-6-(5-phospho-D-ribosylamino)pyrimidin-4(3H)-one => 2,5-Diamino-6-(5-phospho-D-ribitylamino)pyrimidin-4(3H)-one. 2,5-Diamino-6-(5-phospho-D-ribosylamino)pyrimidin-4(3H)-one + NADH + H+ <=> 2,5-Diamino-6-(5-phospho-D-ribitylamino)pyrimidin-4(3H)-one + NAD+ (R09375, EC 1.1.1.302). Catalysed by 2,5-diamino-6-(ribosylamino)-4(3H)-pyrimidinone 5'-phosphate reductase: FZP68_08115. Alternatively: 2,5-Diamino-6-(5-phospho-D-ribosylamino)pyrimidin-4(3H)-one + NADPH + H+ <=> 2,5-Diamino-6-(5-phospho-D-ribitylamino)pyrimidin-4(3H)-one + NADP+ (R09376, EC 1.1.1.302). Catalysed by 2,5-diamino-6-(ribosylamino)-4(3H)-pyrimidinone 5'-phosphate reductase: FZP68_08115.
(3) 2,5-Diamino-6-(5-phospho-D-ribitylamino)pyrimidin-4(3H)-one <=> 5-Amino-6-(5'-phospho-D-ribitylamino)uracil. Reaction R09377.
(4) 5-Amino-6-(5'-phospho-D-ribitylamino)uracil <=> 5-Amino-6-(1-D-ribitylamino)uracil. Reaction R07280.
(5) New starting compound: D-Ribulose 5-phosphate <=> L-3,4-Dihydroxybutan-2-one 4-phosphate. D-Ribulose 5-phosphate <=> L-3,4-Dihydroxybutan-2-one 4-phosphate + Formate (R07281, EC 4.1.99.12). Catalysed by 3,4-dihydroxy 2-butanone 4-phosphate synthase: ribB (FZP68_01555).
(6) 5-Amino-6-(1-D-ribitylamino)uracil + L-3,4-Dihydroxybutan-2-one 4-phosphate <=> 6,7-Dimethyl-8-(D-ribityl)lumazine. 5-Amino-6-(1-D-ribitylamino)uracil + L-3,4-Dihydroxybutan-2-one 4-phosphate <=> 6,7-Dimethyl-8-(D-ribityl)lumazine + 2 H2O + Orthophosphate (R04457, EC 2.5.1.78). Catalysed by 6,7-dimethyl-8-ribityllumazine synthase: FZP68_02060.
(7) 6,7-Dimethyl-8-(D-ribityl)lumazine <=> Riboflavin. 2 6,7-Dimethyl-8-(D-ribityl)lumazine <=> Riboflavin + 5-Amino-6-(1-D-ribitylamino)uracil (R00066, EC 2.5.1.9). Catalysed by riboflavin synthase: ribC (FZP68_07625).
(8) Riboflavin <=> FMN. Reaction R00549.
(9) FMN <=> FAD. ATP + FMN <=> Diphosphate + FAD (R00161, EC 2.7.7.2). Catalysed by FAD synthetase: FZP68_00410.

Reaction sequence 38 (genes listed for only part of it)
(1) D-Glyceraldehyde 3-phosphate <=> (5-Formylfuran-3-yl)methyl phosphate. (5-Formylfuran-3-yl)methyl phosphate + Orthophosphate + 2 H2O <=> 2 D-Glyceraldehyde 3-phosphate (R10935, EC 4.2.3.153). Catalysed by (5-formylfuran-3-yl)methyl phosphate synthase: FZP68_07660.
(2) (5-Formylfuran-3-yl)methyl phosphate <=> [5-(Aminomethyl)furan-3-yl]methyl phosphate. Reaction R11038.
(3) [5-(Aminomethyl)furan-3-yl]methyl phosphate <=> [5-(Aminomethyl)furan-3-yl]methyl diphosphate. [5-(Aminomethyl)furan-3-yl]methyl phosphate + ATP <=> [5-(Aminomethyl)furan-3-yl]methyl diphosphate + ADP (R11039, EC 2.7.4.31). Catalysed by 5-(aminomethyl)-3-furanmethanol phosphate kinase: FZP68_06075.
(4) New starting compound: L-Tyrosine <=> Tyramine. L-Tyrosine <=> Tyramine + CO2 (R00736, EC 4.1.1.25). Catalysed by tyrosine decarboxylase / aspartate 1-decarboxylase: mfnA (FZP68_03460).
(5) Tyramine <=> gamma-Glutamyltyramine. ATP + Tyramine + L-Glutamate <=> ADP + Orthophosphate + gamma-Glutamyltyramine (R10902, EC 6.3.4.24). Catalysed by tyramine---L-glutamate ligase: FZP68_00450.
(6) [5-(Aminomethyl)furan-3-yl]methyl diphosphate + gamma-Glutamyltyramine <=> (4-{4-[2-(gamma-L-Glutamylamino)ethyl]phenoxymethyl}furan-2-yl)methanamine. [5-(Aminomethyl)furan-3-yl]methyl diphosphate + gamma-Glutamyltyramine <=> (4-{4-[2-(gamma-L-Glutamylamino)ethyl]phenoxymethyl}furan-2-yl)methanamine + Diphosphate (R11040, EC 2.5.1.131). Catalysed by (4-(4-[2-(gamma-L-glutamylamino)ethyl]phenoxymethyl)furan-2-yl)methanamine synthase: FZP68_00455.

Reaction sequence 39 (genes listed for only part of it)
(1) IMP <=> Xanthosine 5'-phosphate. IMP + NAD+ + H2O <=> Xanthosine 5'-phosphate + NADH + H+ (R01130, EC 1.1.1.205). Catalysed by IMP dehydrogenase: guaB (FZP68_07665).
(2) Xanthosine 5'-phosphate <=> GMP. ATP + Xanthosine 5'-phosphate + Ammonia <=> AMP + Diphosphate + GMP (R01230, EC 6.3.5.2). Catalysed by GMP synthase (glutamine-hydrolysing): guaA (FZP68_01065), FZP68_01070. Alternatively: ATP + Xanthosine 5'-phosphate + L-Glutamine + H2O <=> AMP + Diphosphate + GMP + L-Glutamate (R01231, EC 6.3.5.2). Catalysed by GMP synthase (glutamine-hydrolysing): guaA, FZP68_01070.
(3) GMP <=> GDP. Reaction R00332.
(4) GDP <=> GTP. ATP + GDP <=> ADP + GTP (R00330, EC 2.7.4.6). Catalysed by nucleoside-diphosphate kinase: FZP68_08235.

Reaction sequence 40
(1) Pyruvate <=> (R)-2-Methylmalate. Acetyl-CoA + Pyruvate + H2O <=> (R)-2-Methylmalate + CoA (R07399, EC 2.3.3.21). Catalysed by (R)-citramalate synthase: FZP68_01000.
(2) (R)-2-Methylmalate <=> 2-Methylmaleate. (R)-2-Methylmalate <=> 2-Methylmaleate + H2O (R03896, EC 4.2.1.35). Catalysed by 3-isopropylmalate/(R)-2-methylmalate dehydratase large subunit: FZP68_02080.
(3) 2-Methylmaleate <=> D-erythro-3-Methylmalate. 2-Methylmaleate + H2O <=> D-erythro-3-Methylmalate (R03898, EC 4.2.1.35). Catalysed by 3-isopropylmalate/(R)-2-methylmalate dehydratase large subunit: FZP68_02080.
(4) D-erythro-3-Methylmalate <=> 2-Oxobutanoate. 2-Oxobutanoate + CO2 + NADH + H+ <=> D-erythro-3-Methylmalate + NAD+ (R00994, EC 1.1.1.85). Catalysed by 3-isopropylmalate dehydrogenase: FZP68_02070.

Reaction sequence 41 (genes listed for only part of it)
(1) Lycopene <=> Dihydroisopentenyldehydrorhodopin. Reaction R12285.
(2) Dihydroisopentenyldehydrorhodopin <=> Isopentenyldehydrorhodopin. Dihydroisopentenyldehydrorhodopin + Acceptor <=> Isopentenyldehydrorhodopin + Reduced acceptor (R12708, EC 1.3.99.37). Catalysed by 1-hydroxy-2-isopentenylcarotenoid 3,4-desaturase: crtI (FZP68_06595).
(3) Isopentenyldehydrorhodopin <=> Dihydrobisanhydrobacterioruberin. Reaction R12286.
(4) Dihydrobisanhydrobacterioruberin <=> Bisanhydrobacterioruberin. Dihydrobisanhydrobacterioruberin + Acceptor <=> Bisanhydrobacterioruberin + Reduced acceptor (R12709, EC 1.3.99.37). Catalysed by 1-hydroxy-2-isopentenylcarotenoid 3,4-desaturase: crtI.
(5) Bisanhydrobacterioruberin <=> Monoanhydrobacterioruberin. Monoanhydrobacterioruberin <=> Bisanhydrobacterioruberin + H2O (R12712, EC 4.2.1.161). Catalysed by bisanhydrobacterioruberin hydratase: FZP68_06610.
(6) Monoanhydrobacterioruberin <=> Bacterioruberin. Bacterioruberin <=> Monoanhydrobacterioruberin + H2O (R12711, EC 4.2.1.161). Catalysed by bisanhydrobacterioruberin hydratase: FZP68_06610.

Reaction sequence 42
(1) Chorismate <=> Prephenate (R01715, EC 5.4.99.5). Catalysed by chorismate mutase: FZP68_00605.
(2) Prephenate <=> Phenylpyruvate. Prephenate <=> Phenylpyruvate + H2O + CO2 (R01373, EC 4.2.1.51). Catalysed by prephenate dehydratase: pheA (FZP68_02905).
(3) Phenylpyruvate <=> L-Phenylalanine. L-Phenylalanine + 2-Oxoglutarate <=> Phenylpyruvate + L-Glutamate (R00694, EC 2.6.1.1, 2.6.1.9). Catalysed by aspartate aminotransferase: FZP68_06055; histidinol-phosphate aminotransferase: FZP68_05575.

Reaction sequence 43
(1) Chorismate <=> Prephenate. Reaction R01715 (FZP68_00605), as in step 1 of reaction sequence 42.
(2) Prephenate <=> 3-(4-Hydroxyphenyl)pyruvate. Prephenate + NAD+ <=> 3-(4-Hydroxyphenyl)pyruvate + CO2 + NADH + H+ (R01728, EC 1.3.1.12). Catalysed by prephenate dehydrogenase: FZP68_05820.
(3) 3-(4-Hydroxyphenyl)pyruvate <=> L-Tyrosine. L-Tyrosine + 2-Oxoglutarate <=> 3-(4-Hydroxyphenyl)pyruvate + L-Glutamate (R00734, EC 2.6.1.1, 2.6.1.9). Catalysed by aspartate aminotransferase: FZP68_06055; histidinol-phosphate aminotransferase: FZP68_05575.

Reaction sequence 44 (genes listed for only part of it)
(1) Sirohydrochlorin <=> Nickel-sirohydrochlorin. Sirohydrochlorin + Nickel(2+) <=> Nickel-sirohydrochlorin + 2 H+ (R11626, EC 4.99.1.11). Catalysed by sirohydrochlorin cobalto/nickelchelatase: cfbA.
(2) Nickel-sirohydrochlorin <=> Nickel-sirohydrochlorin a,c-diamide. Reaction R11627.
(3) Nickel-sirohydrochlorin a,c-diamide <=> 15,17(3)-Seco-F430-17(3)-acid. ATP + Nickel-sirohydrochlorin a,c-diamide + 3 Reduced acceptor + H2O <=> ADP + Orthophosphate + 15,17(3)-Seco-F430-17(3)-acid + 3 Acceptor (R11628, EC 6.3.3.7). Catalysed by Ni-sirohydrochlorin a,c-diamide reductive cyclase subunit CfbC: cfbC (FZP68_05275); Ni-sirohydrochlorin a,c-diamide reductive cyclase subunit CfbD: FZP68_01455.
(4) 15,17(3)-Seco-F430-17(3)-acid <=> Coenzyme F430. 15,17(3)-Seco-F430-17(3)-acid + ATP <=> Coenzyme F430 + ADP + Orthophosphate (R11629, EC 6.4.1.9). Catalysed by coenzyme F430 synthetase: cfbE (FZP68_00275).

Reaction sequence 45 (genes listed for only part of it)
(1) D-Fructose 6-phosphate <=> D-Glucosamine 6-phosphate. Reaction R00768.
(2) D-Glucosamine 6-phosphate <=> alpha-D-Glucosamine 1-phosphate. alpha-D-Glucosamine 1-phosphate <=> D-Glucosamine 6-phosphate (R02060, EC 5.4.2.10). Catalysed by phosphoglucosamine mutase: glmM (FZP68_05590).
(3) alpha-D-Glucosamine 1-phosphate <=> N-Acetyl-alpha-D-glucosamine 1-phosphate. Acetyl-CoA + alpha-D-Glucosamine 1-phosphate <=> CoA + N-Acetyl-alpha-D-glucosamine 1-phosphate (R05332, EC 2.3.1.157). Catalysed by UDP-N-acetylglucosamine diphosphorylase / glucose-1-phosphate thymidylyltransferase / UDP-N-acetylgalactosamine diphosphorylase / glucosamine-1-phosphate N-acetyltransferase / galactosamine-1-phosphate N-acetyltransferase: FZP68_05585.
(4) N-Acetyl-alpha-D-glucosamine 1-phosphate <=> UDP-N-acetyl-alpha-D-glucosamine. UTP + N-Acetyl-alpha-D-glucosamine 1-phosphate <=> Diphosphate + UDP-N-acetyl-alpha-D-glucosamine (R00416, EC 2.7.7.23). Catalysed by UDP-N-acetylglucosamine diphosphorylase / glucose-1-phosphate thymidylyltransferase / UDP-N-acetylgalactosamine diphosphorylase / glucosamine-1-phosphate N-acetyltransferase / galactosamine-1-phosphate N-acetyltransferase: FZP68_05585.

Reaction sequence 46 (genes listed for only part of it)
(1) D-Fructose 6-phosphate <=> D-Mannose 6-phosphate. Reaction R00772.
(2) D-Mannose 6-phosphate <=> D-Mannose 1-phosphate (R01818, EC 5.4.2.8). Catalysed by phosphomannomutase / phosphoglucomutase: glmM (FZP68_05560).
(3) D-Mannose 1-phosphate <=> GDP-mannose. GTP + D-Mannose 1-phosphate <=> Diphosphate + GDP-mannose (R00885, EC 2.7.7.13). Catalysed by mannose-1-phosphate guanylyltransferase: FZP68_06395.
(4) GDP-mannose <=> GDP-4-dehydro-6-deoxy-D-mannose. Reaction R00888.
(5) GDP-4-dehydro-6-deoxy-D-mannose <=> GDP-4-amino-4,6-dideoxy-alpha-D-mannose. GDP-4-amino-4,6-dideoxy-alpha-D-mannose + 2-Oxoglutarate <=> GDP-4-dehydro-6-deoxy-D-mannose + L-Glutamate (R10460, EC 2.6.1.102). Catalysed by perosamine synthetase: FZP68_03100.

Reaction sequence 47 (genes listed for only part of it)
(1) 3-Phospho-D-glycerate <=> 3-Phosphonooxypyruvate. 3-Phospho-D-glycerate + NAD+ <=> 3-Phosphonooxypyruvate + NADH + H+ (R01513, EC 1.1.1.95). Catalysed by D-3-phosphoglycerate dehydrogenase / 2-oxoglutarate reductase: FZP68_04175.
(2) 3-Phosphonooxypyruvate <=> O-Phospho-L-serine. Reaction R04173.
(3) O-Phospho-L-serine <=> L-Serine. O-Phospho-L-serine + H2O <=> L-Serine + Orthophosphate (R00582, EC 3.1.3.3). Catalysed by phosphoserine phosphatase: serB (FZP68_05760).

Reaction sequence 48 (genes listed for only part of it)
(1) L-Arginine <=> Agmatine. L-Arginine <=> Agmatine + CO2 (R00566, EC 4.1.1.19). Catalysed by arginine decarboxylase: FZP68_00290.
(2) Agmatine <=> Putrescine. Agmatine + H2O <=> Putrescine + Urea (R01157, EC 3.5.3.11). Catalysed by agmatinase: speB (FZP68_00300).
(3) New starting compound: S-Adenosyl-L-methionine <=> S-Adenosylmethioninamine. Reaction R00178.
(4) S-Adenosylmethioninamine + Putrescine <=> Spermidine. Reaction R01920.

Reaction sequence 49 (genes listed for only part of it)
(1) UDP-N,N'-diacetylbacillosamine <=> 2,4-Diacetamido-2,4,6-trideoxy-D-mannopyranose. UDP-N,N'-diacetylbacillosamine + H2O <=> UDP + 2,4-Diacetamido-2,4,6-trideoxy-D-mannopyranose (R10187, EC 3.2.1.184). Catalysed by GDP/UDP-N,N'-diacetylbacillosamine 2-epimerase (hydrolysing): neuC (FZP68_08650).
(2) 2,4-Diacetamido-2,4,6-trideoxy-D-mannopyranose <=> N,N'-Diacetyllegionaminate. 2,4-Diacetamido-2,4,6-trideoxy-D-mannopyranose + Phosphoenolpyruvate + H2O <=> N,N'-Diacetyllegionaminate + Orthophosphate (R10304, EC 2.5.1.101). Catalysed by N,N'-diacetyllegionaminate synthase: neuB (FZP68_08655).
(3) N,N'-Diacetyllegionaminate <=> CMP-N,N'-diacetyllegionaminate. Reaction R10182.

Further reactions
  3-Oxohexanoyl-CoA <=> Butanoyl-CoA + Acetyl-CoA. Acetyl-CoA + Butanoyl-CoA <=> CoA + 3-Oxohexanoyl-CoA (R01177, EC 2.3.1.9). Catalysed by acetyl-CoA C-acetyltransferase: FZP68_00660.
  2-Hydroxymuconate <=> gamma-Oxalocrotonate (R03966, EC 5.3.2.6). Catalysed by 4-oxalocrotonate tautomerase: FZP68_05665.
  2-Hydroxy-5-methyl-cis,cis-muconate <=> 2-Oxo-5-methyl-cis-muconate (R05389, EC 5.3.2.6). Catalysed by 4-oxalocrotonate tautomerase: FZP68_05665.
  7,8-Dihydroneopterin <=> 6-(Hydroxymethyl)-7,8-dihydropterin. 7,8-Dihydroneopterin <=> Glycolaldehyde + 6-(Hydroxymethyl)-7,8-dihydropterin (R03504, EC 4.1.2.25). Catalysed by dihydroneopterin aldolase: FZP68_03885.
  6-(Hydroxymethyl)-7,8-dihydropterin <=> 6-Hydroxymethyl-7,8-dihydropterin diphosphate. ATP + 6-(Hydroxymethyl)-7,8-dihydropterin <=> AMP + 6-Hydroxymethyl-7,8-dihydropterin diphosphate (R03503, EC 2.7.6.3). Catalysed by 2-amino-4-hydroxy-6-hydroxymethyldihydropteridine diphosphokinase: FZP68_05640.
  L-Methionine <=> S-Adenosyl-L-methionine. Orthophosphate + Diphosphate + S-Adenosyl-L-methionine <=> ATP + L-Methionine + H2O (R00177, EC 2.5.1.6). Catalysed by S-adenosylmethionine synthetase: FZP68_02125.
  S-Methyl-5-thio-D-ribose 1-phosphate <=> S-Methyl-5-thio-D-ribulose 1-phosphate (R04420, EC 5.3.1.23). Catalysed by methylthioribose-1-phosphate isomerase: mtnA (FZP68_06920).
  Geranylgeranyl diphosphate <=> Prephytoene diphosphate. 2 Geranylgeranyl diphosphate <=> Diphosphate + Prephytoene diphosphate (R02065, EC 2.5.1.32). Catalysed by 15-cis-phytoene synthase: FZP68_06600.
  Prephytoene diphosphate <=> 15-cis-Phytoene. Prephytoene diphosphate <=> Diphosphate + 15-cis-Phytoene (R04218, EC 2.5.1.32). Catalysed by 15-cis-phytoene synthase: FZP68_06600.
  Glycine <=> L-Serine. 5,10-Methylenetetrahydrofolate + Glycine + H2O <=> Tetrahydrofolate + L-Serine (R00945, EC 2.1.2.1). Catalysed by glycine hydroxymethyltransferase: FZP68_02105.
  L-Glutamate <=> L-Glutamyl-tRNA(Glu). tRNA(Glu) + L-Glutamate + ATP <=> L-Glutamyl-tRNA(Glu) + Diphosphate + AMP (R05578, EC 6.1.1.17). Catalysed by glutamyl-tRNA synthetase: gltX (FZP68_07415).
  2-Phosphoglycolate <=> Glycolate. 2-Phosphoglycolate + H2O <=> Glycolate + Orthophosphate (R01334, EC 3.1.3.18). Catalysed by phosphoglycolate phosphatase: FZP68_03655.
  Glycine <=> Ammonia. Glycine + Tetrahydrofolate + NAD+ <=> 5,10-Methylenetetrahydrofolate + Ammonia + CO2 + NADH + H+ (R01221, EC 1.4.1.27). Catalysed by dihydrolipoyl dehydrogenase: FZP68_05855.
  Adenylyl-[sulfur-carrier protein] <=> Thiocarboxy-[sulfur-carrier protein]. [Enzyme]-S-sulfanylcysteine + Adenylyl-[sulfur-carrier protein] + Reduced acceptor <=> AMP + Thiocarboxy-[sulfur-carrier protein] + [Enzyme]-cysteine + Acceptor (R07461, EC 2.8.1.4). Catalysed by tRNA uracil 4-sulfurtransferase: thiI (FZP68_06015).
  1,4-Dihydroxy-2-naphthoate + all-trans-Polyprenyl diphosphate <=> Demethylmenaquinol. all-trans-Polyprenyl diphosphate + 1,4-Dihydroxy-2-naphthoate <=> Demethylmenaquinol + Diphosphate + CO2 (R10757, EC 2.5.1.74). Catalysed by 1,4-dihydroxy-2-naphthoate polyprenyltransferase: FZP68_06585.
  4-Hydroxy-3-polyprenylbenzoate <=> 2-Polyprenylphenol. 2-Polyprenylphenol + CO2 <=> 4-Hydroxy-3-polyprenylbenzoate (R04985, EC 4.1.1.98). Catalysed by flavin prenyltransferase: FZP68_07690.
  N-Succinyl-2-L-amino-6-oxoheptanedioate <=> N-Succinyl-LL-2,6-diaminoheptanedioate. N-Succinyl-LL-2,6-diaminoheptanedioate + 2-Oxoglutarate <=> N-Succinyl-2-L-amino-6-oxoheptanedioate + L-Glutamate (R04475, EC 2.6.1.17). Catalysed by acetylornithine/N-succinyldiaminopimelate aminotransferase: FZP68_02335.
  Adenosyl cobyrinate a,c diamide <=> Adenosyl cobyrinate hexaamide. Adenosyl cobyrinate a,c diamide + 4 L-Glutamine + 4 ATP + 4 H2O <=> Adenosyl cobyrinate hexaamide + 4 L-Glutamate + 4 Orthophosphate + 4 ADP (R05225, EC 6.3.5.10). Catalysed by adenosylcobyric acid synthase: cobQ (FZP68_00690).
  Adenosyl cobyrinate hexaamide <=> Adenosyl cobinamide. ATP + Adenosyl cobyrinate hexaamide + (R)-1-Aminopropan-2-ol <=> ADP + Orthophosphate + Adenosyl cobinamide (R07302, EC 6.3.1.10). Catalysed by adenosylcobinamide-phosphate synthase: FZP68_01965.
  Adenosyl cobyrinate hexaamide <=> Adenosyl cobinamide phosphate. Adenosyl cobyrinate hexaamide + D-1-Aminopropan-2-ol O-phosphate + ATP <=> Adenosyl cobinamide phosphate + ADP + Orthophosphate (R06529, EC 6.3.1.10). Catalysed by adenosylcobinamide-phosphate synthase: FZP68_01965.
  Adenosyl cobinamide phosphate <=> Adenosine-GDP-cobinamide. Adenosyl cobinamide phosphate + GTP <=> Adenosine-GDP-cobinamide + Diphosphate (R05222, EC 2.7.7.62). Catalysed by adenosylcobinamide-phosphate guanylyltransferase: FZP68_03280.
  Adenosine-GDP-cobinamide + alpha-Ribazole <=> Cobamide coenzyme. Cobamide coenzyme + GMP <=> Adenosine-GDP-cobinamide + alpha-Ribazole (R05223, EC 2.7.8.26). Catalysed by adenosylcobinamide-GDP ribazoletransferase: cobS (FZP68_03480).
  Phenylacetic acid <=> Phenylacetyl-CoA. ATP + Phenylacetic acid + CoA <=> AMP + Diphosphate + Phenylacetyl-CoA (R02539, EC 6.2.1.30). Catalysed by phenylacetate-CoA ligase: FZP68_06825, FZP68_07765.
  L-Leucine <=> 4-Methyl-2-oxopentanoate. L-Leucine + 2-Oxoglutarate <=> 4-Methyl-2-oxopentanoate + L-Glutamate (R01090, EC 2.6.1.42). Catalysed by branched-chain amino acid aminotransferase: ilvE.
  Oxaloacetate <=> L-Aspartate. L-Aspartate + 2-Oxoglutarate <=> Oxaloacetate + L-Glutamate (R00355, EC 2.6.1.1). Catalysed by aspartate aminotransferase: FZP68_06055.
  Indoleglycerol phosphate <=> Indole. Indoleglycerol phosphate <=> Indole + D-Glyceraldehyde 3-phosphate (R02340, EC 4.2.1.20). Catalysed by tryptophan synthase alpha chain: trpA; tryptophan synthase beta chain: trpB.
  Nitrogen <=> Ammonia. 16 ATP + Nitrogen + 8 Reduced ferredoxin + 8 H+ + 16 H2O <=> 16 Orthophosphate + 16 ADP + 8 Oxidized ferredoxin + 2 Ammonia + Hydrogen (R05185, EC 1.18.6.1). Catalysed by nitrogenase molybdenum-iron protein beta chain: FZP68_05455.
  7,8-Dihydroneopterin 3'-triphosphate <=> 6-Carboxy-5,6,7,8-tetrahydropterin. 7,8-Dihydroneopterin 3'-triphosphate + H2O <=> 6-Carboxy-5,6,7,8-tetrahydropterin + Acetaldehyde + Triphosphate (R09959, EC 4.1.2.50). Catalysed by 6-pyruvoyltetrahydropterin/6-carboxytetrahydropterin synthase: FZP68_02865.
  6-Carboxy-5,6,7,8-tetrahydropterin <=> 7-Carboxy-7-carbaguanine. 6-Carboxy-5,6,7,8-tetrahydropterin <=> 7-Carboxy-7-carbaguanine + Ammonia (R10002, EC 4.3.99.3). Catalysed by 7-carboxy-7-deazaguanine synthase: FZP68_02870.
  7-Carboxy-7-carbaguanine <=> 7-Cyano-7-carbaguanine. 2 ATP + Ammonia + 7-Carboxy-7-carbaguanine <=> 2 AMP + 2 Diphosphate + 7-Cyano-7-carbaguanine (R09978, EC 6.3.4.20). Catalysed by 7-cyano-7-deazaguanine synthase: queC (FZP68_03500).
  CO2 <=> Formate. Formate + NADP+ <=> CO2 + NADPH + H+ (R00134, EC 1.17.1.10). Catalysed by formate dehydrogenase (NADP+) alpha subunit: FZP68_05395.
  Tetrahydrofolate + Acetyl-CoA <=> CO + 5-Methyltetrahydrofolate. Tetrahydrofolate + Acetyl-CoA <=> 5-Methyltetrahydrofolate + CoA + CO (R10243, EC 2.1.1.258, 2.3.1.169). Catalysed by acetyl-CoA decarbonylase/synthase, CODH/ACS complex subunit delta: FZP68_06150; acetyl-CoA decarbonylase/synthase, CODH/ACS complex subunit gamma: FZP68_06155.
  Fumarate <=> Succinate. Fumarate + Coenzyme M + Coenzyme B <=> Succinate + Coenzyme M 7-mercaptoheptanoylthreonine-phosphate heterodisulfide (R10660, EC 1.3.4.1). Catalysed by fumarate reductase (CoM/CoB) subunit A: FZP68_01540; fumarate reductase (CoM/CoB) subunit B: FZP68_06805.
  IMP <=> Inosine. IMP + H2O <=> Inosine + Orthophosphate (R01126, EC 3.1.3.5). Catalysed by 5'/3'-nucleotidase: surE (FZP68_01850).
  AMP <=> Adenosine. AMP + H2O <=> Adenosine + Orthophosphate (R00183, EC 3.1.3.5). Catalysed by 5'/3'-nucleotidase: surE.
  7,8-Dihydroneopterin 3'-triphosphate <=> 6-Pyruvoyltetrahydropterin. 7,8-Dihydroneopterin 3'-triphosphate <=> 6-Pyruvoyltetrahydropterin + Triphosphate (R04286, EC 4.2.3.12). Catalysed by 6-pyruvoyltetrahydropterin/6-carboxytetrahydropterin synthase: FZP68_02865.
  Ammonia <=> L-Glutamine. ATP + L-Glutamate + Ammonia <=> ADP + Orthophosphate + L-Glutamine (R00253, EC 6.3.1.2). Catalysed by glutamine synthetase: glnA (FZP68_05490).
  L-Aspartate <=> beta-Alanine. L-Aspartate <=> beta-Alanine + CO2 (R00489, EC 4.1.1.11). Catalysed by tyrosine decarboxylase / aspartate 1-decarboxylase: mfnA.
  O-Phospho-L-homoserine <=> L-Threonine. O-Phospho-L-homoserine + H2O <=> L-Threonine + Orthophosphate (R01466, EC 4.2.3.1). Catalysed by threonine synthase: FZP68_08210.
  alpha-D-Galactosamine 1-phosphate <=> N-Acetyl-alpha-D-galactosamine 1-phosphate. Acetyl-CoA + alpha-D-Galactosamine 1-phosphate <=> CoA + N-Acetyl-alpha-D-galactosamine 1-phosphate (R12242, EC 2.3.1.276). Catalysed by UDP-N-acetylglucosamine diphosphorylase / glucose-1-phosphate thymidylyltransferase / UDP-N-acetylgalactosamine diphosphorylase / glucosamine-1-phosphate N-acetyltransferase / galactosamine-1-phosphate N-acetyltransferase: FZP68_05585.
  N-Acetyl-alpha-D-galactosamine 1-phosphate <=> UDP-N-acetyl-D-galactosamine. UTP + N-Acetyl-alpha-D-galactosamine 1-phosphate <=> Diphosphate + UDP-N-acetyl-D-galactosamine (R10183, EC 2.7.7.83). Catalysed by UDP-N-acetylglucosamine diphosphorylase / glucose-1-phosphate thymidylyltransferase / UDP-N-acetylgalactosamine diphosphorylase / glucosamine-1-phosphate N-acetyltransferase / galactosamine-1-phosphate N-acetyltransferase: FZP68_05585.
  1D-myo-Inositol 3-phosphate <=> myo-Inositol. 1D-myo-Inositol 3-phosphate + H2O <=> myo-Inositol + Orthophosphate (R01187, EC 3.1.3.25). Catalysed by myo-inositol-1(or 4)-monophosphatase: FZP68_00285.
  Dihydrolipoylprotein <=> Lipoylprotein. Dihydrolipoylprotein + NAD+ <=> Lipoylprotein + NADH + H+ (R03815, EC 1.8.1.4). Catalysed by dihydrolipoyl dehydrogenase: FZP68_05855.
  UDP-alpha-D-galactose <=> UDP-glucose. UDP-glucose <=> UDP-alpha-D-galactose (R00291, EC 5.1.3.2). Catalysed by UDP-glucose 4-epimerase: galE (FZP68_05220), FZP68_08715.
  GMP <=> Guanosine. GMP + H2O <=> Guanosine + Orthophosphate (R01227, EC 3.1.3.5). Catalysed by 5'/3'-nucleotidase: surE.
  4-Amino-5-hydroxymethyl-2-methylpyrimidine <=> 4-Amino-2-methyl-5-(phosphooxymethyl)pyrimidine. ATP + 4-Amino-5-hydroxymethyl-2-methylpyrimidine <=> ADP + 4-Amino-2-methyl-5-(phosphooxymethyl)pyrimidine (R03471, EC 2.7.1.49). Catalysed by hydroxymethylpyrimidine/phosphomethylpyrimidine kinase: thiD.
  4-Amino-5-hydroxymethyl-2-methylpyrimidine diphosphate + 4-Methyl-5-(2-phosphooxyethyl)thiazole <=> Thiamin monophosphate. 4-Amino-5-hydroxymethyl-2-methylpyrimidine diphosphate + 4-Methyl-5-(2-phosphooxyethyl)thiazole <=> Diphosphate + Thiamin monophosphate (R03223, EC 2.5.1.3). Catalysed by thiamine-phosphate diphosphorylase: FZP68_00325.
  alpha-D-Glucose 6-phosphate <=> D-Glucose 1-phosphate. D-Glucose 1-phosphate <=> alpha-D-Glucose 6-phosphate (R00959, EC 5.4.2.2). Catalysed by phosphomannomutase / phosphoglucomutase: glmM.
  alpha-Isopropylmalate <=> 2-Isopropylmaleate + H2O (R03968, EC 4.2.1.33). Catalysed by 3-isopropylmalate/(R)-2-methylmalate dehydratase large subunit: FZP68_02080.
  (2R,3S)-3-Isopropylmalate <=> 2-Isopropylmaleate + H2O (R04001, EC 4.2.1.33). Catalysed by 3-isopropylmalate/(R)-2-methylmalate dehydratase large subunit: FZP68_02080.
  (2R,3S)-3-Isopropylmalate <=> (2S)-2-Isopropyl-3-oxosuccinate. (2R,3S)-3-Isopropylmalate + NAD+ <=> (2S)-2-Isopropyl-3-oxosuccinate + NADH + H+ (R04426, EC 1.1.1.85). Catalysed by 3-isopropylmalate dehydrogenase: FZP68_02070.
  Phosphatidylserine <=> Phosphatidylethanolamine. Phosphatidylserine <=> Phosphatidylethanolamine + CO2 (R02055, EC 4.1.1.65). Catalysed by phosphatidylserine decarboxylase: FZP68_03910.
  L-Arogenate <=> L-Phenylalanine. L-Arogenate <=> L-Phenylalanine + H2O + CO2 (R00691, EC 4.2.1.51). Catalysed by prephenate dehydratase: pheA.
  D-Glucose 1-phosphate <=> D-Glucose 6-phosphate (R08639, EC 5.4.2.2). Catalysed by phosphomannomutase / phosphoglucomutase: glmM.
  Ubiquinone + NADH + H+ => Ubiquinol + NAD+. Ubiquinone + NADH + H+ + 4 H+ <=> Ubiquinol + NAD+ + 4 H+ (R11945, EC 7.1.1.2). Catalysed by NADH-quinone oxidoreductase subunit E: nuoE (FZP68_05375); NADH-quinone oxidoreductase subunit F: FZP68_05380.
  D-Ribose 5-phosphate <=> 5-Phospho-alpha-D-ribose 1-diphosphate. ATP + D-Ribose 5-phosphate <=> AMP + 5-Phospho-alpha-D-ribose 1-diphosphate (R01049, EC 2.7.6.1). Catalysed by ribose-phosphate pyrophosphokinase: FZP68_00705.
  (Glc)3 (GlcNAc)2 (Man)9 (PP-Dol)1 + Protein asparagine <=> Dolichyl diphosphate + (Glc)3 (GlcNAc)2 (Man)9 (Asn)1. Protein asparagine + G00008 <=> Dolichyl diphosphate + G00009 (R05976, EC 2.4.99.18). Catalysed by dolichyl-diphosphooligosaccharide---protein glycosyltransferase: FZP68_08895.
  ADP + Orthophosphate <=> ATP + H2O. ATP + H2O <=> ADP + Orthophosphate (R00086, EC 3.6.1.15). Catalysed by nucleoside-triphosphatase: FZP68_03670.
  D-Ribose 5-phosphate + D-Glyceraldehyde 3-phosphate + L-Glutamine <=> Pyridoxal phosphate. D-Ribose 5-phosphate + D-Glyceraldehyde 3-phosphate + L-Glutamine <=> Pyridoxal phosphate + L-Glutamate + 3 H2O + Orthophosphate (R10089, EC 4.3.3.6). Catalysed by pyridoxal 5'-phosphate synthase pdxS subunit: pdxS (FZP68_01290); pyridoxal 5'-phosphate synthase pdxT subunit: pdxT (FZP68_07905).
  2-Oxoadipate <=> Glutaryl-CoA. 2-Oxoadipate + CoA + NAD+ <=> Glutaryl-CoA + CO2 + NADH + H+ (R01933, EC 1.2.1.-). Catalysed by dihydrolipoyl dehydrogenase: FZP68_05855.

Name of this pathway: Metabolic pathways - Methanothermobacter sp. THM-2
KEGG pathway metj01100
